Cardiolipin Biosynthesis CL(18:4(6Z,9Z,12Z,15Z)/18:2(9Z,12Z)/20:3(11Z,14Z,17Z)/20:5(5Z,8Z,11Z,14Z,17Z)) (SMP0660532)

Organism: Rattus norvegicus
Category: Metabolite Pathway / Metabolic

Summary
Cardiolipin (CL) is an important component of the inner mitochondrial membrane where it constitutes about 20% of the total lipid composition. It is essential for the optimal function of numerous enzymes that are involved in mitochondrial energy metabolism (Wikipedia). Cardiolipin biosynthesis occurs mainly in the mitochondria, but there also exists an alternative synthesis route for CDP-diacylglycerol that takes place in the endoplasmic reticulum. This second route may supplement this pathway. All membrane-localized enzymes are coloured dark green in the image. First, dihydroxyacetone phosphate (or glycerone phosphate) from glycolysis is used by the cytosolic enzyme glycerol-3-phosphate dehydrogenase [NAD(+)] to synthesize sn-glycerol 3-phosphate. Second, the mitochondrial outer membrane enzyme glycerol-3-phosphate acyltransferase esterifies an acyl-group to the sn-1 position of sn-glycerol 3-phosphate to form 1-acyl-sn-glycerol 3-phosphate (lysophosphatidic acid or LPA). Third, the enzyme 1-acyl-sn-glycerol-3-phosphate acyltransferase converts LPA into phosphatidic acid (PA or 1,2-diacyl-sn-glycerol 3-phosphate) by esterifying an acyl-group to the sn-2 position of the glycerol backbone. PA is then transferred to the inner mitochondrial membrane to continue cardiolipin synthesis. Fourth, magnesium-dependent phosphatidate cytidylyltransferase catalyzes the conversion of PA into CDP-diacylglycerol. Fifth, CDP-diacylglycerol--glycerol-3-phosphate 3-phosphatidyltransferase synthesizes phosphatidylglycerophosphate (PGP). Sixth, phosphatidylglycerophosphatase and protein-tyrosine phosphatase dephosphorylates PGP to form phosphatidylglycerol (PG). Last, cardiolipin synthase catalyzes the synthesis of cardiolipin by transferring a phosphatidyl group from a second CDP-diacylglycerol to PG. It requires a divalent metal cation cofactor.

References
PMID 15057822, PMID 22673903, PMID 15489334, PMID 15632090